Gut microbiome atlas model msp_0289: Butanoate metabolism
Organism: Fusobacterium varium (metagenomic species pangenome msp_0289)
11 reactions.
The model file names no subsystems; reactions are grouped by the subsystem or pathway that their identifiers have in BiGG, VMH, KEGG or MetaCyc, so a group may be only a fragment of its pathway.

- NAD + CoA + Butanal -> NADH + H+ + Butyryl-CoA in the cytosol. butyraldehyde:NAD+ oxidoreductase (CoA-acetylating) (EC 1.2.1.10, 1.2.1.57), no gene assigned.
- Phosphate + H+ + Butyryl-CoA <-> CoA + Butanoylphosphate in the cytosol. Butanoyl-CoA:orthophosphate butanoyltransferase (EC 2.3.1.19), no gene assigned.
- Acetate + Butyryl-CoA -> Acetyl-CoA + Butyrate in the cytosol. Butanoyl-CoA:acetate CoA-transferase (EC 2.8.3.8), no gene assigned.
- Acetyl-CoA + 2-Hydroxyglutarate <-> Acetate + 2-Hydroxyglutaryl-CoA in the cytosol. (E)-Glutaconate CoA-transferase (EC 2.8.3.12), no gene assigned.
- Acetyl-CoA + 4-Hydroxybutanoate <-> Acetate + 4-Hydroxybutyryl-CoA in the cytosol. acetyl-CoA: 4-hydroxybutanoate CoA transferase (EC 2.8.3.-), no gene assigned.
- 4-Hydroxybutyryl-CoA <-> H2O + 3-Butenoyl-CoA in the cytosol. 4-hydroxybutyryl-CoA dehydratase (EC 4.2.1.120), no gene assigned.
- 3-Butenoyl-CoA <-> Crotonyl-CoA in the cytosol. Vinylacetyl-CoA delta3-delta2-isomerase (EC 5.3.3.3), no gene assigned.
- NADH + H+ + 4-Oxobutanoate -> NAD + 4-Hydroxybutanoate in the cytosol. 4-Hydroxybutanoate:NAD+ oxidoreductase (EC 1.1.1.61), no gene assigned.
- NADH + H+ + ACTN -> NAD + (S,S)-2,3-Butanediol in the cytosol. (S,S)-Butane-2,3-diol:NAD+ oxidoreductase (EC 1.1.1.76), no gene assigned.
- NADH + H+ + Butanal -> NAD + n-Butanol in the cytosol. rxn02527 (EC 1.1.1.-), no gene assigned.
- NADPH + H+ + Butanal <-> NADP + n-Butanol in the cytosol. rxn02528 (EC 1.1.1.-), no gene assigned.